gluconeogenesis II (Methanobacterium thermoautotrophicum) in Parabacteroides distasonis ATCC 8503
Subsystem of Generated by homology with MetaCyc database (JunGeng/Microbiota-D3), a genome-scale metabolic model of Parabacteroides distasonis ATCC 8503. It holds 8 reactions and 13 genes.

1. carbonic anhydrase;carbonate dehydratase;beta-carbonic anhydrase, EC 4.2.1.1
   hydrogencarbonate + H+ <-> CO2 + H2O  (system)
   Genes: WP_011966587.1
   Evidence: PMID 2433278
   Rhea 10751

2. fructose-bisphosphate aldolase;fructose-1,6-bisphosphate aldolase;D-fructose-1,6-bisphosphate D-glyceraldehyde-3-phosphate-lyase (glycerone-phosphate-forming);fructose bisphosphate aldolase;D-fructose 1,6-bisphosphate aldolase, EC 4.1.2.13
   beta-D-fructose 1,6-bisphosphate <-> glycerone phosphate + D-glyceraldehyde 3-phosphate  (system)
   Genes: WP_011966470.1
   Rhea 14732; KEGG R01068

3. triose phosphate isomerase;D-glyceraldehyde-3-phosphate aldose-ketose-isomerase;triosephosphate isomerase;triose-phosphate isomerase, EC 5.3.1.1
   D-glyceraldehyde 3-phosphate <-> glycerone phosphate  (system)
   Genes: WP_005860982.1
   Rhea 18588; KEGG R01015

4. 2,3-bisphosphoglycerate-independent phosphoglycerate mutase;2,3-bisphosphoglycerate-dependent phosphoglycerate mutase;cofactor-independent phosphoglycerate mutase, EC 5.4.2.12
   2-phospho-D-glycerate <-> 3-phospho-D-glycerate  (system)
   Genes: WP_011965941.1 or WP_011966935.1
   Rhea 15904; KEGG R01518

5. enolase;phosphoglycerate enolase;phosphopyruvate hydratase, EC 4.2.1.11
   2-phospho-D-glycerate <-> phosphoenolpyruvate + H2O  (system)
   Genes: WP_005854019.1 or eno
   Rhea 10167; KEGG R00658

6. pyruvate kinase, EC 2.7.1.40
   ADP + phosphoenolpyruvate + H+ -> ATP + pyruvate  (system)
   Genes: pyk
   Rhea 18157; KEGG R00200

7. pyruvate carboxylase, EC 6.4.1.1
   ATP + hydrogencarbonate + pyruvate -> ADP + oxaloacetate + H+ + phosphate  (system)
   Genes: WP_008774450.1 or WP_009276414.1 or WP_011966555.1
   Rhea 20845; KEGG R00344

8. phosphohexose isomerase;phosphoglucose isomerase;glucose-6-phosphate isomerase;Glucose-6-phosphate isomerase;glucose 6-phosphate isomerase, EC 5.3.1.9
   D-glucose-6-phosphate <-> beta-D-fructofuranose 6-phosphate  (system)
   Genes: WP_009276520.1 or WP_011967258.1
   Rhea 11819; KEGG R00771